Bifidobacterium longum NCC2705 SEED model (ModelSEED/ProjectNotebooks): Fermentations: Lactate
Organism: Bifidobacterium longum NCC2705
3 reactions and 3 genes.

- NAD + L-Lactate <-> NADH + Pyruvate + H+ in the cytosol. (S)-Lactate:NAD+ oxidoreductase (EC 1.1.1.27), encoded by (peg.1239) or (peg.660).
- Phosphate + H+ + D-Xylulose5-phosphate -> H2O + Glyceraldehyde3-phosphate + Acetylphosphate in the cytosol. D-Xylulose 5-phosphate D-glyceraldehyde-3-phosphate-lyase (EC 4.1.2.9), encoded by peg.902.
- Phosphate + H+ + D-fructose-6-phosphate <-> H2O + Acetylphosphate + D-Erythrose4-phosphate in the cytosol. D-Fructose-6-phosphate D-erythrose-4-phosphate-lyase (EC 4.1.2.9), encoded by peg.902.